Glyoxylate and dicarboxylate metabolism in Lactonifactor longoviformis
Subsystem of 341220.0 (lanl/friendlyNets), a genome-scale metabolic model of Lactonifactor longoviformis. It holds 6 reactions and 9 genes.
The model file names no subsystems; reactions are grouped by the subsystem or pathway that their identifiers have in BiGG, VMH, KEGG or MetaCyc, so a group may be only a fragment of its pathway.

1. (R)-Glycerate:NAD+ oxidoreductase, EC 1.1.1.60
   NAD + Glycerate <-> Tartronate semialdehyde + NADH + H+  (cytosol)
   Genes: WP_072854876.1

2. hydroxypyruvate aldose-ketose-isomerase, EC 5.3.1.22
   Hydroxypyruvate <-> Tartronate semialdehyde  (cytosol)
   Genes: WP_072854719.1 or WP_072849463.1

3. (R)-Glycerate:NADP+ oxidoreductase, EC 1.1.1.60
   NADP + Glycerate <-> NADPH + H+ + Tartronate semialdehyde  (cytosol)
   Genes: WP_072854876.1

4. (R,R)-tartrate hydro-lyase (oxaloacetate-forming), EC 4.2.1.32
   Tartrate -> H2O + Oxaloacetate  (cytosol)
   Genes: WP_072851125.1 or WP_072851127.1

5. 4-hydroxy-2-oxoglutarate glyoxylate-lyase (pyruvate-forming), EC 4.1.3.16, 4.1.3.42
   4-Hydroxy-2-oxoglutarate <-> Pyruvate + Glyoxalate  (cytosol)
   Genes: (WP_072848913.1 or WP_072852008.1 or WP_103711040.1) and (WP_072848913.1 or WP_072852008.1 or WP_103711040.1)

6. 2-Phosphoglycolate phosphohydrolase, EC 3.1.3.18
   2-Phosphoglycolate + H2O -> Glycolate + Phosphate  (cytosol)
   Genes: WP_072851454.1

Genes: WP_072854876.1, WP_072851125.1, WP_072851127.1, WP_072854719.1, WP_072849463.1, WP_072848913.1, WP_072852008.1, WP_103711040.1, WP_072851454.1